Pathway: Metabolic pathways - Thermospira aquatica (part 1 of 3)
KEGG pathway taqu01100
Organism: Thermospira aquatica (Prokaryotes > Bacteria > Spirochaetota > Thermospira)
Derived from the reference map by orthology, which does not show that the pathway is active here.
Only part of this genome's gene assignments is listed here.
Class: Pathway map

[Valine/isoleucine biosynthesis, pyruvate => valine / 2-oxobutanoate => isoleucine (module M00019, complete in this genome)]
(1) Pyruvate <=> (S)-2-Acetolactate. (S)-2-Acetolactate + CO2 <=> 2 Pyruvate (R00226, EC 2.2.1.6). Catalysed by acetolactate synthase I/II/III large subunit: ilvB (KDW03_01415); acetolactate synthase I/III small subunit: ilvN (KDW03_01420).
(2) (S)-2-Acetolactate <=> 3-Hydroxy-3-methyl-2-oxobutanoic acid (R05071, EC 1.1.1.86). Catalysed by ketol-acid reductoisomerase: ilvC (KDW03_01425).
(3) 3-Hydroxy-3-methyl-2-oxobutanoic acid => (R)-2,3-Dihydroxy-3-methylbutanoate. (R)-2,3-Dihydroxy-3-methylbutanoate + NADP+ <=> 3-Hydroxy-3-methyl-2-oxobutanoic acid + NADPH + H+ (R04440, EC 1.1.1.86). Catalysed by ketol-acid reductoisomerase: ilvC.
  Alternative to steps 2-3: (S)-2-Acetolactate => (R)-2,3-Dihydroxy-3-methylbutanoate. (R)-2,3-Dihydroxy-3-methylbutanoate + NADP+ <=> (S)-2-Acetolactate + NADPH + H+ (R04439, EC 1.1.1.86). Catalysed by ketol-acid reductoisomerase: ilvC.
(4) (R)-2,3-Dihydroxy-3-methylbutanoate <=> 3-Methyl-2-oxobutanoic acid. (R)-2,3-Dihydroxy-3-methylbutanoate <=> 3-Methyl-2-oxobutanoic acid + H2O (R04441, EC 4.2.1.9). Catalysed by dihydroxy-acid dehydratase: ilvD (KDW03_00015).
(5) 3-Methyl-2-oxobutanoic acid <=> L-Valine. L-Valine + 2-Oxoglutarate <=> 3-Methyl-2-oxobutanoic acid + L-Glutamate (R01214, EC 2.6.1.42). Catalysed by branched-chain amino acid aminotransferase: ilvE (KDW03_12180).
(6) New starting compound: 2-Oxobutanoate <=> (S)-2-Aceto-2-hydroxybutanoate. Pyruvate + 2-Oxobutanoate <=> (S)-2-Aceto-2-hydroxybutanoate + CO2 (R08648, EC 2.2.1.6). Catalysed by acetolactate synthase I/II/III large subunit: ilvB; acetolactate synthase I/III small subunit: ilvN.
(7) (S)-2-Aceto-2-hydroxybutanoate <=> (R)-3-Hydroxy-3-methyl-2-oxopentanoate (R05069, EC 1.1.1.86). Catalysed by ketol-acid reductoisomerase: ilvC.
(8) (R)-3-Hydroxy-3-methyl-2-oxopentanoate => (R)-2,3-Dihydroxy-3-methylpentanoate. (R)-2,3-Dihydroxy-3-methylpentanoate + NADP+ <=> (R)-3-Hydroxy-3-methyl-2-oxopentanoate + NADPH + H+ (R05068, EC 1.1.1.86). Catalysed by ketol-acid reductoisomerase: ilvC.
(9) (R)-2,3-Dihydroxy-3-methylpentanoate <=> (S)-3-Methyl-2-oxopentanoic acid. (R)-2,3-Dihydroxy-3-methylpentanoate <=> (S)-3-Methyl-2-oxopentanoic acid + H2O (R05070, EC 4.2.1.9). Catalysed by dihydroxy-acid dehydratase: ilvD.
(10) (S)-3-Methyl-2-oxopentanoic acid <=> L-Isoleucine. L-Isoleucine + 2-Oxoglutarate <=> (S)-3-Methyl-2-oxopentanoic acid + L-Glutamate (R02199, EC 2.6.1.42). Catalysed by branched-chain amino acid aminotransferase: ilvE.

[Glycolysis (Embden-Meyerhof pathway), glucose => pyruvate (module M00001, complete in this genome)]
(1) alpha-D-Glucose <=> alpha-D-Glucose 6-phosphate. ATP + alpha-D-Glucose <=> ADP + alpha-D-Glucose 6-phosphate (R01786, EC 2.7.1.2). Catalysed by glucokinase: KDW03_08485.
(2) alpha-D-Glucose 6-phosphate <=> D-Fructose 6-phosphate (R13199, EC 5.3.1.9). Catalysed by glucose-6-phosphate isomerase: pgi (KDW03_02235).
(3) D-Fructose 6-phosphate <=> D-Fructose 1,6-bisphosphate. ATP + D-Fructose 6-phosphate <=> ADP + D-Fructose 1,6-bisphosphate (R00756, EC 2.7.1.11). Catalysed by 6-phosphofructokinase 1: KDW03_03450; ATP-dependent phosphofructokinase / diphosphate-dependent phosphofructokinase: KDW03_08145.
(4) D-Fructose 1,6-bisphosphate <=> Glycerone phosphate + D-Glyceraldehyde 3-phosphate (R01068, EC 4.1.2.13). Catalysed by fructose-bisphosphate aldolase, class II: KDW03_11255.
(5) Glycerone phosphate <=> D-Glyceraldehyde 3-phosphate. D-Glyceraldehyde 3-phosphate <=> Glycerone phosphate (R01015, EC 5.3.1.1). Catalysed by triosephosphate isomerase (TIM): tpiA (KDW03_02330).
(6) D-Glyceraldehyde 3-phosphate <=> 3-Phospho-D-glyceroyl phosphate. D-Glyceraldehyde 3-phosphate + Orthophosphate + NAD+ <=> 3-Phospho-D-glyceroyl phosphate + NADH + H+ (R01061, EC 1.2.1.12). Catalysed by glyceraldehyde 3-phosphate dehydrogenase (phosphorylating): gap (KDW03_04120).
(7) 3-Phospho-D-glyceroyl phosphate <=> 3-Phospho-D-glycerate. ATP + 3-Phospho-D-glycerate <=> ADP + 3-Phospho-D-glyceroyl phosphate (R01512, EC 2.7.2.3). Catalysed by phosphoglycerate kinase: KDW03_02335.
(8) 3-Phospho-D-glycerate <=> 2-Phospho-D-glycerate. 2-Phospho-D-glycerate <=> 3-Phospho-D-glycerate (R01518, EC 5.4.2.12). Catalysed by 2,3-bisphosphoglycerate-independent phosphoglycerate mutase: gpmI (KDW03_09255); 2,3-bisphosphoglycerate-independent phosphoglycerate mutase: KDW03_01395.
(9) 2-Phospho-D-glycerate <=> Phosphoenolpyruvate. 2-Phospho-D-glycerate <=> Phosphoenolpyruvate + H2O (R00658, EC 4.2.1.11). Catalysed by enolase 1/2/3: eno (KDW03_09750).
(10) Phosphoenolpyruvate <=> Pyruvate. ATP + Pyruvate <=> ADP + Phosphoenolpyruvate (R00200, EC 2.7.1.40). Catalysed by pyruvate kinase: pyk (KDW03_11860).

[Lysine biosynthesis, DAP aminotransferase pathway, aspartate => lysine (module M00527, complete in this genome)]
(1) L-Aspartate <=> 4-Phospho-L-aspartate. ATP + L-Aspartate <=> ADP + 4-Phospho-L-aspartate (R00480, EC 2.7.2.4). Catalysed by aspartate kinase: KDW03_01110.
(2) 4-Phospho-L-aspartate <=> L-Aspartate 4-semialdehyde. L-Aspartate 4-semialdehyde + Orthophosphate + NADP+ <=> 4-Phospho-L-aspartate + NADPH + H+ (R02291, EC 1.2.1.11). Catalysed by aspartate-semialdehyde dehydrogenase: asd (KDW03_04870).
(3) L-Aspartate 4-semialdehyde <=> (2S,4S)-4-Hydroxy-2,3,4,5-tetrahydrodipicolinate. L-Aspartate 4-semialdehyde + Pyruvate <=> (2S,4S)-4-Hydroxy-2,3,4,5-tetrahydrodipicolinate + H2O (R10147, EC 4.3.3.7). Catalysed by 4-hydroxy-tetrahydrodipicolinate synthase: KDW03_12060.
(4) (2S,4S)-4-Hydroxy-2,3,4,5-tetrahydrodipicolinate <=> 2,3,4,5-Tetrahydrodipicolinate. 2,3,4,5-Tetrahydrodipicolinate + NAD+ + H2O <=> (2S,4S)-4-Hydroxy-2,3,4,5-tetrahydrodipicolinate + NADH + H+ (R04198, EC 1.17.1.8). Catalysed by 4-hydroxy-tetrahydrodipicolinate reductase: KDW03_06775. Alternatively: 2,3,4,5-Tetrahydrodipicolinate + NADP+ + H2O <=> (2S,4S)-4-Hydroxy-2,3,4,5-tetrahydrodipicolinate + NADPH + H+ (R04199, EC 1.17.1.8). Catalysed by 4-hydroxy-tetrahydrodipicolinate reductase: KDW03_06775.
(5) 2,3,4,5-Tetrahydrodipicolinate <=> LL-2,6-Diaminoheptanedioate. LL-2,6-Diaminoheptanedioate + 2-Oxoglutarate <=> 2,3,4,5-Tetrahydrodipicolinate + L-Glutamate + H2O (R07613, EC 2.6.1.83). Catalysed by LL-diaminopimelate aminotransferase: KDW03_03840.
(6) LL-2,6-Diaminoheptanedioate <=> meso-2,6-Diaminoheptanedioate (R02735, EC 5.1.1.7). Catalysed by diaminopimelate epimerase: KDW03_04585.
(7) meso-2,6-Diaminoheptanedioate <=> L-Lysine. meso-2,6-Diaminoheptanedioate <=> L-Lysine + CO2 (R00451, EC 4.1.1.20). Catalysed by diaminopimelate decarboxylase: lysA (KDW03_10665).

[Citrate cycle, first carbon oxidation, oxaloacetate => 2-oxoglutarate (module M00010, complete in this genome)]
(1) Oxaloacetate + Acetyl-CoA <=> Citrate. Citrate + CoA <=> Acetyl-CoA + H2O + Oxaloacetate (R00351, EC 2.3.3.5). Catalysed by 2-methylcitrate synthase: KDW03_03600.
(2) Citrate <=> Isocitrate. Citrate <=> cis-Aconitate + H2O (R01325, EC 4.2.1.3). Catalysed by aconitate hydratase A / 2-methylisocitrate dehydratase: KDW03_04090. Then: Isocitrate <=> cis-Aconitate + H2O (R01900, EC 4.2.1.3). Catalysed by aconitate hydratase A / 2-methylisocitrate dehydratase: KDW03_04090. Alternatively: Citrate <=> Isocitrate (R01324, EC 4.2.1.3). Catalysed by aconitate hydratase A / 2-methylisocitrate dehydratase: KDW03_04090.
(3) Isocitrate <=> 2-Oxoglutarate. Isocitrate + NADP+ <=> Oxalosuccinate + NADPH + H+ (R01899, EC 1.1.1.42). Catalysed by isocitrate dehydrogenase: icd (KDW03_02705). Then: Oxalosuccinate <=> 2-Oxoglutarate + CO2 (R00268, EC 1.1.1.42). Catalysed by isocitrate dehydrogenase: icd. Alternatively: Isocitrate + NADP+ <=> 2-Oxoglutarate + CO2 + NADPH + H+ (R00267, EC 1.1.1.42). Catalysed by isocitrate dehydrogenase: icd.

[Ornithine biosynthesis, glutamate => ornithine (module M00028, complete in this genome)]
(1) L-Glutamate <=> N-Acetyl-L-glutamate. Acetyl-CoA + L-Glutamate <=> CoA + N-Acetyl-L-glutamate (R00259, EC 2.3.1.1). Catalysed by glutamate N-acetyltransferase / amino-acid N-acetyltransferase: argJ (KDW03_05790).
(2) N-Acetyl-L-glutamate <=> N-Acetyl-L-glutamate 5-phosphate. ATP + N-Acetyl-L-glutamate <=> ADP + N-Acetyl-L-glutamate 5-phosphate (R02649, EC 2.7.2.8). Catalysed by acetylglutamate kinase: argB (KDW03_03855).
(3) N-Acetyl-L-glutamate 5-phosphate <=> N-Acetyl-L-glutamate 5-semialdehyde. N-Acetyl-L-glutamate 5-semialdehyde + Orthophosphate + NADP+ <=> N-Acetyl-L-glutamate 5-phosphate + NADPH + H+ (R03443, EC 1.2.1.38). Catalysed by N-acetyl-gamma-glutamyl-phosphate reductase: KDW03_05795.
(4) N-Acetyl-L-glutamate 5-semialdehyde <=> N-Acetylornithine. N-Acetylornithine + 2-Oxoglutarate <=> N-Acetyl-L-glutamate 5-semialdehyde + L-Glutamate (R02283, EC 2.6.1.11). Catalysed by acetylornithine/N-succinyldiaminopimelate aminotransferase: KDW03_06300.
(5) N-Acetylornithine <=> L-Ornithine. N-Acetylornithine + L-Glutamate <=> L-Ornithine + N-Acetyl-L-glutamate (R02282, EC 2.3.1.35). Catalysed by glutamate N-acetyltransferase / amino-acid N-acetyltransferase: argJ.

[Guanine ribonucleotide biosynthesis, IMP => GDP,GTP (module M00050, complete in this genome)]
(1) IMP <=> Xanthosine 5'-phosphate. IMP + NAD+ + H2O <=> Xanthosine 5'-phosphate + NADH + H+ (R01130, EC 1.1.1.205). Catalysed by IMP dehydrogenase: guaB (KDW03_06780).
(2) Xanthosine 5'-phosphate <=> GMP. ATP + Xanthosine 5'-phosphate + Ammonia <=> AMP + Diphosphate + GMP (R01230, EC 6.3.5.2). Catalysed by GMP synthase (glutamine-hydrolysing): guaA (KDW03_04095). Alternatively: ATP + Xanthosine 5'-phosphate + L-Glutamine + H2O <=> AMP + Diphosphate + GMP + L-Glutamate (R01231, EC 6.3.5.2). Catalysed by GMP synthase (glutamine-hydrolysing): guaA.
(3) GMP <=> GDP. ATP + GMP <=> ADP + GDP (R00332, EC 2.7.4.8). Catalysed by guanylate kinase: gmk (KDW03_00050).
(4) GDP <=> GTP. ATP + GDP <=> ADP + GTP (R00330, EC 2.7.4.6). Catalysed by nucleoside-diphosphate kinase: ndk (KDW03_09915).

[Pyrimidine ribonucleotide biosynthesis, UMP => UDP/UTP,CDP/CTP (module M00052, complete in this genome)]
(1) UMP <=> UDP. ATP + UMP <=> ADP + UDP (R00158, EC 2.7.4.22). Catalysed by uridylate kinase: KDW03_12090.
(2) UDP <=> UTP. ATP + UDP <=> ADP + UTP (R00156, EC 2.7.4.6). Catalysed by nucleoside-diphosphate kinase: ndk.
(3) UTP <=> CTP. ATP + UTP + Ammonia <=> ADP + Orthophosphate + CTP (R00571, EC 6.3.4.2). Catalysed by CTP synthase: KDW03_07175. Alternatively: ATP + UTP + L-Glutamine + H2O <=> ADP + Orthophosphate + CTP + L-Glutamate (R00573, EC 6.3.4.2). Catalysed by CTP synthase: KDW03_07175.
(4) CTP <=> CDP. ATP + CDP <=> ADP + CTP (R00570, EC 2.7.4.6). Catalysed by nucleoside-diphosphate kinase: ndk.

[Adenine ribonucleotide biosynthesis, IMP => ADP,ATP (module M00049, complete in this genome)]
(1) IMP <=> N6-(1,2-Dicarboxyethyl)-AMP. GTP + IMP + L-Aspartate <=> GDP + Orthophosphate + N6-(1,2-Dicarboxyethyl)-AMP (R01135, EC 6.3.4.4). Catalysed by adenylosuccinate synthase: KDW03_10115.
(2) N6-(1,2-Dicarboxyethyl)-AMP <=> AMP. N6-(1,2-Dicarboxyethyl)-AMP <=> Fumarate + AMP (R01083, EC 4.3.2.2). Catalysed by adenylosuccinate lyase: KDW03_02700.
(3) AMP <=> ADP. ATP + AMP <=> 2 ADP (R00127, EC 2.7.4.3). Catalysed by adenylate kinase: KDW03_05995.
(4) ADP <=> ATP. ATP + NDP <=> ADP + Nucleoside triphosphate (R00331, EC 2.7.4.6). Catalysed by nucleoside-diphosphate kinase: ndk.

[Leucine biosynthesis, 2-oxoisovalerate => 2-oxoisocaproate (module M00432, complete in this genome)]
(1) 3-Methyl-2-oxobutanoic acid + Acetyl-CoA <=> alpha-Isopropylmalate. alpha-Isopropylmalate + CoA <=> Acetyl-CoA + 3-Methyl-2-oxobutanoic acid + H2O (R01213, EC 2.3.3.13). Catalysed by 2-isopropylmalate synthase: KDW03_06230, cimA (KDW03_06645).
(2) alpha-Isopropylmalate => (2R,3S)-3-Isopropylmalate. alpha-Isopropylmalate <=> 2-Isopropylmaleate + H2O (R03968, EC 4.2.1.33). Catalysed by 3-isopropylmalate/(R)-2-methylmalate dehydratase large subunit: KDW03_09085; 3-isopropylmalate/(R)-2-methylmalate dehydratase small subunit: KDW03_09090. Then: (2R,3S)-3-Isopropylmalate <=> 2-Isopropylmaleate + H2O (R04001, EC 4.2.1.33). Catalysed by 3-isopropylmalate/(R)-2-methylmalate dehydratase large subunit: KDW03_09085; 3-isopropylmalate/(R)-2-methylmalate dehydratase small subunit: KDW03_09090.
(3) (2R,3S)-3-Isopropylmalate <=> 4-Methyl-2-oxopentanoate. (2R,3S)-3-Isopropylmalate + NAD+ <=> (2S)-2-Isopropyl-3-oxosuccinate + NADH + H+ (R04426, EC 1.1.1.85). Catalysed by 3-isopropylmalate dehydrogenase: KDW03_00110. Then: 4-Methyl-2-oxopentanoate + CO2 <=> (2S)-2-Isopropyl-3-oxosuccinate (R01652). Non-enzymatic.

[dTDP-L-Rha biosynthesis, Glc-1P => dTDP-L-Rha (module M00793, complete in this genome)]
(1) D-Glucose 1-phosphate <=> dTDP-glucose. dTTP + D-Glucose 1-phosphate <=> Diphosphate + dTDP-glucose (R02328, EC 2.7.7.24). Catalysed by glucose-1-phosphate thymidylyltransferase: KDW03_03730, rfbA (KDW03_04045).
(2) dTDP-glucose <=> dTDP-4-oxo-6-deoxy-D-glucose. dTDP-glucose <=> dTDP-4-oxo-6-deoxy-D-glucose + H2O (R06513, EC 4.2.1.46). Catalysed by dTDP-glucose 4,6-dehydratase: rfbB (KDW03_04030).
(3) dTDP-4-oxo-6-deoxy-D-glucose <=> dTDP-4-dehydro-beta-L-rhamnose (R06514, EC 5.1.3.13). Catalysed by dTDP-4-dehydrorhamnose 3,5-epimerase: rfbC (KDW03_04040).
(4) dTDP-4-dehydro-beta-L-rhamnose <=> dTDP-L-rhamnose. dTDP-L-rhamnose + NADP+ <=> dTDP-4-dehydro-beta-L-rhamnose + NADPH + H+ (R02777, EC 1.1.1.133). Catalysed by dTDP-4-dehydrorhamnose reductase: rfbD (KDW03_04035).

[Proline biosynthesis, glutamate => proline (module M00015, complete in this genome)]
(1) L-Glutamate <=> L-Glutamyl 5-phosphate. ATP + L-Glutamate <=> ADP + L-Glutamyl 5-phosphate (R00239, EC 2.7.2.11). Catalysed by glutamate 5-kinase: proB (KDW03_07195).
(2) L-Glutamyl 5-phosphate <=> L-Glutamate 5-semialdehyde. L-Glutamate 5-semialdehyde + Orthophosphate + NADP+ <=> L-Glutamyl 5-phosphate + NADPH + H+ (R03313, EC 1.2.1.41). Catalysed by glutamate-5-semialdehyde dehydrogenase: KDW03_04010.
(3) L-Glutamate 5-semialdehyde <=> (S)-1-Pyrroline-5-carboxylate. L-Glutamate 5-semialdehyde <=> (S)-1-Pyrroline-5-carboxylate + H2O (R03314). Non-enzymatic.
(4) (S)-1-Pyrroline-5-carboxylate <=> L-Proline. L-Proline + NADP+ <=> (S)-1-Pyrroline-5-carboxylate + NADPH + H+ (R01251, EC 1.5.1.2). Catalysed by pyrroline-5-carboxylate reductase: proC (KDW03_06295).

[Cysteine biosynthesis, serine => cysteine (module M00021, complete in this genome)]
(1) L-Serine <=> O-Acetyl-L-serine. L-Serine + Acetyl-CoA <=> O-Acetyl-L-serine + CoA (R00586, EC 2.3.1.30). Catalysed by serine O-acetyltransferase: KDW03_09190.
(2) O-Acetyl-L-serine + Hydrogen sulfide <=> L-Cysteine. O-Acetyl-L-serine + Hydrogen sulfide <=> L-Cysteine + Acetate (R00897, EC 2.5.1.47). Catalysed by cysteine synthase: cysK (KDW03_04295), cysK (KDW03_06890).

[Phosphate acetyltransferase-acetate kinase pathway, acetyl-CoA => acetate (module M00579, complete in this genome)]
(1) Acetyl-CoA <=> Acetyl phosphate. Acetyl-CoA + Orthophosphate <=> CoA + Acetyl phosphate (R00230, EC 2.3.1.8). Catalysed by phosphate acetyltransferase: pta (KDW03_01230).
(2) Acetyl phosphate <=> Acetate. ATP + Acetate <=> ADP + Acetyl phosphate (R00315, EC 2.7.2.1). Catalysed by acetate kinase: KDW03_03725.

[GDP-L-Fuc biosynthesis, GDP-Man => GDP-L-Fuc (module M01016, complete in this genome)]
(1) GDP-mannose <=> GDP-4-dehydro-6-deoxy-D-mannose. GDP-mannose <=> GDP-4-dehydro-6-deoxy-D-mannose + H2O (R00888, EC 4.2.1.47). Catalysed by GDPmannose 4,6-dehydratase: gmd (KDW03_03350).
(2) GDP-4-dehydro-6-deoxy-D-mannose <=> GDP-L-fucose. GDP-L-fucose + NADP+ <=> GDP-4-dehydro-6-deoxy-D-mannose + NADPH + H+ (R05692, EC 1.1.1.271). Catalysed by GDP-L-fucose synthase: KDW03_03355.

[De novo purine biosynthesis, PRPP + glutamine => IMP (module M00048, partly present)]
(1) 5-Phospho-alpha-D-ribose 1-diphosphate + L-Glutamine <=> 5-Phosphoribosylamine. 5-Phosphoribosylamine + Diphosphate + L-Glutamate <=> L-Glutamine + 5-Phospho-alpha-D-ribose 1-diphosphate + H2O (R01072, EC 2.4.2.14). Catalysed by amidophosphoribosyltransferase: KDW03_09420.
(2) 5-Phosphoribosylamine <=> 5'-Phosphoribosylglycinamide. ATP + 5-Phosphoribosylamine + Glycine <=> ADP + Orthophosphate + 5'-Phosphoribosylglycinamide (R04144, EC 6.3.4.13). Catalysed by phosphoribosylamine---glycine ligase: purD (KDW03_11015).
(3) 5'-Phosphoribosylglycinamide <=> 5'-Phosphoribosyl-N-formylglycinamide. 10-Formyltetrahydrofolate + 5'-Phosphoribosylglycinamide <=> Tetrahydrofolate + 5'-Phosphoribosyl-N-formylglycinamide (R04325, EC 2.1.2.2). Catalysed by phosphoribosylglycinamide formyltransferase 1: KDW03_00810.
(4) 5'-Phosphoribosyl-N-formylglycinamide <=> 2-(Formamido)-N1-(5'-phosphoribosyl)acetamidine. ATP + 5'-Phosphoribosyl-N-formylglycinamide + L-Glutamine + H2O <=> ADP + Orthophosphate + 2-(Formamido)-N1-(5'-phosphoribosyl)acetamidine + L-Glutamate (R04463, EC 6.3.5.3). Catalysed by phosphoribosylformylglycinamidine synthase subunit PurS: purS (KDW03_10640); phosphoribosylformylglycinamidine synthase subunit PurQ / glutaminase: purQ (KDW03_05010); phosphoribosylformylglycinamidine synthase subunit PurL: purL (KDW03_10890).
(5) 2-(Formamido)-N1-(5'-phosphoribosyl)acetamidine <=> Aminoimidazole ribotide. ATP + 2-(Formamido)-N1-(5'-phosphoribosyl)acetamidine <=> ADP + Orthophosphate + Aminoimidazole ribotide (R04208, EC 6.3.3.1). Catalysed by phosphoribosylformylglycinamidine cyclo-ligase: KDW03_05865.
(6) Aminoimidazole ribotide <=> 5-Carboxyamino-1-(5-phospho-D-ribosyl)imidazole. Reaction R07404.
(7) 5-Carboxyamino-1-(5-phospho-D-ribosyl)imidazole <=> 1-(5-Phospho-D-ribosyl)-5-amino-4-imidazolecarboxylate (R07405, EC 5.4.99.18). Catalysed by 5-(carboxyamino)imidazole ribonucleotide mutase: purE (KDW03_00035).
(8) 1-(5-Phospho-D-ribosyl)-5-amino-4-imidazolecarboxylate <=> 1-(5'-Phosphoribosyl)-5-amino-4-(N-succinocarboxamide)-imidazole. ATP + 1-(5-Phospho-D-ribosyl)-5-amino-4-imidazolecarboxylate + L-Aspartate <=> ADP + Orthophosphate + 1-(5'-Phosphoribosyl)-5-amino-4-(N-succinocarboxamide)-imidazole (R04591, EC 6.3.2.6). Catalysed by phosphoribosylaminoimidazole-succinocarboxamide synthase: KDW03_08535.
(9) 1-(5'-Phosphoribosyl)-5-amino-4-(N-succinocarboxamide)-imidazole <=> 1-(5'-Phosphoribosyl)-5-amino-4-imidazolecarboxamide. 1-(5'-Phosphoribosyl)-5-amino-4-(N-succinocarboxamide)-imidazole <=> Fumarate + 1-(5'-Phosphoribosyl)-5-amino-4-imidazolecarboxamide (R04559, EC 4.3.2.2). Catalysed by adenylosuccinate lyase: KDW03_02700.
(10) 1-(5'-Phosphoribosyl)-5-amino-4-imidazolecarboxamide <=> 1-(5'-Phosphoribosyl)-5-formamido-4-imidazolecarboxamide. 10-Formyltetrahydrofolate + 1-(5'-Phosphoribosyl)-5-amino-4-imidazolecarboxamide <=> Tetrahydrofolate + 1-(5'-Phosphoribosyl)-5-formamido-4-imidazolecarboxamide (R04560, EC 2.1.2.3). Catalysed by phosphoribosylaminoimidazolecarboxamide formyltransferase / IMP cyclohydrolase: purH (KDW03_10980).
(11) 1-(5'-Phosphoribosyl)-5-formamido-4-imidazolecarboxamide <=> IMP. IMP + H2O <=> 1-(5'-Phosphoribosyl)-5-formamido-4-imidazolecarboxamide (R01127, EC 3.5.4.10). Catalysed by phosphoribosylaminoimidazolecarboxamide formyltransferase / IMP cyclohydrolase: purH.

[Citrate cycle (TCA cycle, Krebs cycle) (module M00009, partly present)]
(1) Acetyl-CoA + Oxaloacetate <=> Citrate. Reaction R00351 (KDW03_03600), as in step 1 of module M00010.
(2) Citrate <=> Isocitrate. Reaction R01325 (KDW03_04090), as in step 2 of module M00010. Then: Reaction R01900 (KDW03_04090), as in step 2 of module M00010. Alternatively: Reaction R01324 (KDW03_04090), as in step 2 of module M00010.
(3) Isocitrate <=> 2-Oxoglutarate. Reaction R01899 (icd), as in step 3 of module M00010. Then: Reaction R00268 (icd), as in step 3 of module M00010. Alternatively: Reaction R00267 (icd), as in step 3 of module M00010.
(4) 2-Oxoglutarate + Enzyme N6-(lipoyl)lysine => [Dihydrolipoyllysine-residue succinyltransferase] S-succinyldihydrolipoyllysine. Reaction R00621 then R03316 or R01700.
(5) [Dihydrolipoyllysine-residue succinyltransferase] S-succinyldihydrolipoyllysine => Succinyl-CoA + Enzyme N6-(dihydrolipoyl)lysine. Reaction R02570.
(6) Enzyme N6-(dihydrolipoyl)lysine <=> Enzyme N6-(lipoyl)lysine. Reaction R07618.
  Alternative to steps 4-5: 2-Oxoglutarate <=> Succinyl-CoA. 2 Reduced ferredoxin + Succinyl-CoA + CO2 + 2 H+ <=> 2 Oxidized ferredoxin + 2-Oxoglutarate + CoA (R01197, EC 1.2.7.11, 1.2.7.3). Catalysed by 2-oxoglutarate/2-oxoacid ferredoxin oxidoreductase subunit alpha: KDW03_06820; 2-oxoglutarate/2-oxoacid ferredoxin oxidoreductase subunit beta: KDW03_06815; 2-oxoglutarate ferredoxin oxidoreductase subunit delta: KDW03_06825.
(7) Succinyl-CoA <=> Succinate. Reaction R00405 or R00432 or R00727 or R10343.
(8) Succinate <=> Fumarate. Reaction R02164.
(9) Fumarate <=> (S)-Malate. (S)-Malate <=> Fumarate + H2O (R01082, EC 4.2.1.2). Catalysed by fumarate hydratase subunit beta: KDW03_00820.
(10) (S)-Malate <=> Oxaloacetate. Reaction R00342 or R00361.

[Reductive pentose phosphate cycle (Calvin cycle) (module M00165, partly present)]
(1) CO2 + D-Ribulose 1,5-bisphosphate <=> 3-Phospho-D-glycerate. Reaction R00024.
(2) 3-Phospho-D-glycerate <=> 3-Phospho-D-glyceroyl phosphate. Reaction R01512 (KDW03_02335), as in step 7 of module M00001.
(3) 3-Phospho-D-glyceroyl phosphate <=> D-Glyceraldehyde 3-phosphate. Reaction R01061 (gap), as in step 6 of module M00001.
(4) D-Glyceraldehyde 3-phosphate <=> Glycerone phosphate. Reaction R01015 (tpiA), as in step 5 of module M00001.
(5) D-Glyceraldehyde 3-phosphate + Glycerone phosphate <=> D-Fructose 1,6-bisphosphate. Reaction R01068 (KDW03_11255), as in step 4 of module M00001.
(6) D-Fructose 1,6-bisphosphate <=> D-Fructose 6-phosphate. Reaction R00762.
(7) D-Fructose 6-phosphate + D-Glyceraldehyde 3-phosphate <=> D-Erythrose 4-phosphate + D-Xylulose 5-phosphate (R01067, EC 2.2.1.1). Catalysed by transketolase: KDW03_08825, KDW03_08830.
(8) D-Erythrose 4-phosphate + Glycerone phosphate <=> Sedoheptulose 1,7-bisphosphate. Sedoheptulose 1,7-bisphosphate <=> Glycerone phosphate + D-Erythrose 4-phosphate (R01829, EC 4.1.2.13). Catalysed by fructose-bisphosphate aldolase, class II: KDW03_11255.
(9) From the product of step 7: D-Erythrose 4-phosphate + D-Fructose 6-phosphate <=> Sedoheptulose 7-phosphate + D-Glyceraldehyde 3-phosphate. Reaction R08575.
(10) From the product of step 8: Sedoheptulose 1,7-bisphosphate <=> Sedoheptulose 7-phosphate. Reaction R01845.
(11) Sedoheptulose 7-phosphate + D-Glyceraldehyde 3-phosphate <=> D-Ribose 5-phosphate + D-Xylulose 5-phosphate (R01641, EC 2.2.1.1). Catalysed by transketolase: KDW03_08825, KDW03_08830.
(12) D-Ribose 5-phosphate <=> D-Ribulose 5-phosphate (R01056, EC 5.3.1.6). Catalysed by ribose 5-phosphate isomerase B: rpiB (KDW03_07230).
(13) From the product of step 11: D-Xylulose 5-phosphate <=> D-Ribulose 5-phosphate. D-Ribulose 5-phosphate <=> D-Xylulose 5-phosphate (R01529, EC 5.1.3.1). Catalysed by ribulose-phosphate 3-epimerase: rpe (KDW03_04890).
(14) D-Ribulose 5-phosphate <=> D-Ribulose 1,5-bisphosphate. Reaction R01523.

[Histidine biosynthesis, PRPP => histidine (module M00026, partly present)]
(1) 5-Phospho-alpha-D-ribose 1-diphosphate <=> 1-(5-Phospho-D-ribosyl)-ATP. 1-(5-Phospho-D-ribosyl)-ATP + Diphosphate <=> ATP + 5-Phospho-alpha-D-ribose 1-diphosphate (R01071, EC 2.4.2.17). Catalysed by ATP phosphoribosyltransferase: KDW03_11985.
(2) 1-(5-Phospho-D-ribosyl)-ATP <=> Phosphoribosyl-AMP. 1-(5-Phospho-D-ribosyl)-ATP + H2O <=> Phosphoribosyl-AMP + Diphosphate (R04035, EC 3.6.1.31). Catalysed by phosphoribosyl-AMP cyclohydrolase / phosphoribosyl-ATP pyrophosphohydrolase: KDW03_04410.
(3) Phosphoribosyl-AMP <=> 5-(5-Phospho-D-ribosylaminoformimino)-1-(5-phosphoribosyl)-imidazole-4-carboxamide. Phosphoribosyl-AMP + H2O <=> 5-(5-Phospho-D-ribosylaminoformimino)-1-(5-phosphoribosyl)-imidazole-4-carboxamide (R04037, EC 3.5.4.19). Catalysed by phosphoribosyl-AMP cyclohydrolase / phosphoribosyl-ATP pyrophosphohydrolase: KDW03_04410.
(4) 5-(5-Phospho-D-ribosylaminoformimino)-1-(5-phosphoribosyl)-imidazole-4-carboxamide <=> N-(5'-Phospho-D-1'-ribulosylformimino)-5-amino-1-(5''-phospho-D-ribosyl)-4-imidazolecarboxamide (R04640, EC 5.3.1.16). Catalysed by phosphoribosylformimino-5-aminoimidazole carboxamide ribotide isomerase: hisA (KDW03_10940).
(5) N-(5'-Phospho-D-1'-ribulosylformimino)-5-amino-1-(5''-phospho-D-ribosyl)-4-imidazolecarboxamide <=> D-erythro-1-(Imidazol-4-yl)glycerol 3-phosphate. N-(5'-Phospho-D-1'-ribulosylformimino)-5-amino-1-(5''-phospho-D-ribosyl)-4-imidazolecarboxamide + L-Glutamine <=> D-erythro-1-(Imidazol-4-yl)glycerol 3-phosphate + 1-(5'-Phosphoribosyl)-5-amino-4-imidazolecarboxamide + L-Glutamate (R04558, EC 4.3.2.10). Catalysed by imidazole glycerol-phosphate synthase subunit HisF: hisF (KDW03_08605); imidazole glycerol-phosphate synthase subunit HisH: hisH (KDW03_10935).
(6) D-erythro-1-(Imidazol-4-yl)glycerol 3-phosphate <=> 3-(Imidazol-4-yl)-2-oxopropyl phosphate. D-erythro-1-(Imidazol-4-yl)glycerol 3-phosphate <=> 3-(Imidazol-4-yl)-2-oxopropyl phosphate + H2O (R03457, EC 4.2.1.19). Catalysed by imidazoleglycerol-phosphate dehydratase: hisB (KDW03_10930).
(7) 3-(Imidazol-4-yl)-2-oxopropyl phosphate <=> L-Histidinol phosphate. Reaction R03243.
(8) L-Histidinol phosphate <=> L-Histidinol. Reaction R03013.
(9) L-Histidinol <=> L-Histidinal. L-Histidinol + NAD+ <=> L-Histidinal + NADH + H+ (R03012, EC 1.1.1.23). Catalysed by histidinol dehydrogenase: hisD (KDW03_04670).
(10) L-Histidinal <=> L-Histidine. L-Histidinal + H2O + NAD+ <=> L-Histidine + NADH + H+ (R01163, EC 1.1.1.23). Catalysed by histidinol dehydrogenase: hisD.

[Methionine biosynthesis, aspartate => homoserine => methionine (module M00017, partly present)]
(1) L-Aspartate <=> 4-Phospho-L-aspartate. Reaction R00480 (KDW03_01110), as in step 1 of module M00527.
(2) 4-Phospho-L-aspartate <=> L-Aspartate 4-semialdehyde. Reaction R02291 (asd), as in step 2 of module M00527.
(3) L-Aspartate 4-semialdehyde <=> L-Homoserine. L-Homoserine + NAD+ <=> L-Aspartate 4-semialdehyde + NADH + H+ (R01773, EC 1.1.1.3). Catalysed by homoserine dehydrogenase: KDW03_10420. Alternatively: L-Homoserine + NADP+ <=> L-Aspartate 4-semialdehyde + NADPH + H+ (R01775, EC 1.1.1.3). Catalysed by homoserine dehydrogenase: KDW03_10420.
(4) L-Homoserine <=> O-Succinyl-L-homoserine. Succinyl-CoA + L-Homoserine <=> CoA + O-Succinyl-L-homoserine (R01777, EC 2.3.1.46). Catalysed by homoserine O-acetyltransferase/O-succinyltransferase: KDW03_10025.
(5) O-Succinyl-L-homoserine <=> L-Cystathionine. Reaction R03260.
(6) From the product of step 3: L-Homoserine <=> O-Phospho-L-homoserine. Reaction R01771.
(7) O-Phospho-L-homoserine <=> L-Cystathionine. Reaction R13363.
(8) L-Cystathionine <=> L-Homocysteine. Reaction R01286.
(9) L-Homocysteine <=> L-Methionine. 5-Methyltetrahydrofolate + L-Homocysteine <=> Tetrahydrofolate + L-Methionine (R00946, EC 2.1.1.13). Catalysed by 5-methyltetrahydrofolate--homocysteine methyltransferase: KDW03_03235. Alternatively: 5-Methyltetrahydropteroyltri-L-glutamate + L-Homocysteine <=> Tetrahydropteroyltri-L-glutamate + L-Methionine (R04405, EC 2.1.1.14). Catalysed by 5-methyltetrahydropteroyltriglutamate--homocysteine methyltransferase: metE (KDW03_01295).

[Shikimate pathway, phosphoenolpyruvate + erythrose-4P => chorismate (module M00022, partly present)]
(1) Phosphoenolpyruvate + D-Erythrose 4-phosphate <=> 2-Dehydro-3-deoxy-D-arabino-heptonate 7-phosphate. Phosphoenolpyruvate + D-Erythrose 4-phosphate + H2O <=> 2-Dehydro-3-deoxy-D-arabino-heptonate 7-phosphate + Orthophosphate (R01826, EC 2.5.1.54). Catalysed by 3-deoxy-7-phosphoheptulonate synthase: aroF (KDW03_12125).
(2) 2-Dehydro-3-deoxy-D-arabino-heptonate 7-phosphate <=> 3-Dehydroquinate. Reaction R03083.
(3) 3-Dehydroquinate <=> 3-Dehydroshikimate. 3-Dehydroquinate <=> 3-Dehydroshikimate + H2O (R03084, EC 4.2.1.10). Catalysed by 3-dehydroquinate dehydratase II: aroQ (KDW03_00900).
(4) 3-Dehydroshikimate <=> Shikimate. Shikimate + NADP+ <=> 3-Dehydroshikimate + NADPH + H+ (R02413, EC 1.1.1.25). Catalysed by shikimate dehydrogenase: KDW03_07235.
(5) Shikimate <=> Shikimate 3-phosphate. ATP + Shikimate <=> ADP + Shikimate 3-phosphate (R02412, EC 2.7.1.71). Catalysed by shikimate kinase: KDW03_09600.
(6) Shikimate 3-phosphate <=> 5-O-(1-Carboxyvinyl)-3-phosphoshikimate. Phosphoenolpyruvate + Shikimate 3-phosphate <=> Orthophosphate + 5-O-(1-Carboxyvinyl)-3-phosphoshikimate (R03460, EC 2.5.1.19). Catalysed by 3-phosphoshikimate 1-carboxyvinyltransferase: aroA (KDW03_01770).
(7) 5-O-(1-Carboxyvinyl)-3-phosphoshikimate <=> Chorismate. 5-O-(1-Carboxyvinyl)-3-phosphoshikimate <=> Chorismate + Orthophosphate (R01714, EC 4.2.3.5). Catalysed by chorismate synthase: aroC (KDW03_09405).

[Riboflavin biosynthesis, plants and bacteria, GTP => riboflavin/FMN/FAD (module M00125, partly present)]
(1) GTP <=> 2,5-Diamino-6-(5-phospho-D-ribosylamino)pyrimidin-4(3H)-one. GTP + 4 H2O <=> Formate + 2,5-Diamino-6-(5-phospho-D-ribosylamino)pyrimidin-4(3H)-one + 2 Orthophosphate (R00425, EC 3.5.4.25). Catalysed by 3,4-dihydroxy 2-butanone 4-phosphate synthase / GTP cyclohydrolase II: KDW03_06280.
(2) 2,5-Diamino-6-(5-phospho-D-ribosylamino)pyrimidin-4(3H)-one <=> 5-Amino-6-(5'-phosphoribosylamino)uracil. 2,5-Diamino-6-(5-phospho-D-ribosylamino)pyrimidin-4(3H)-one + H2O <=> 5-Amino-6-(5'-phosphoribosylamino)uracil + Ammonia (R03459, EC 3.5.4.26). Catalysed by diaminohydroxyphosphoribosylaminopyrimidine deaminase / 5-amino-6-(5-phosphoribosylamino)uracil reductase: ribD (KDW03_08100).
(3) 5-Amino-6-(5'-phosphoribosylamino)uracil <=> 5-Amino-6-(5'-phospho-D-ribitylamino)uracil. 5-Amino-6-(5'-phospho-D-ribitylamino)uracil + NADP+ <=> 5-Amino-6-(5'-phosphoribosylamino)uracil + NADPH + H+ (R03458, EC 1.1.1.193). Catalysed by diaminohydroxyphosphoribosylaminopyrimidine deaminase / 5-amino-6-(5-phosphoribosylamino)uracil reductase: ribD.
(4) 5-Amino-6-(5'-phospho-D-ribitylamino)uracil <=> 5-Amino-6-(1-D-ribitylamino)uracil. Reaction R07280.
(5) New starting compound: D-Ribulose 5-phosphate <=> L-3,4-Dihydroxybutan-2-one 4-phosphate. D-Ribulose 5-phosphate <=> L-3,4-Dihydroxybutan-2-one 4-phosphate + Formate (R07281, EC 4.1.99.12). Catalysed by 3,4-dihydroxy 2-butanone 4-phosphate synthase / GTP cyclohydrolase II: KDW03_06280.
(6) 5-Amino-6-(1-D-ribitylamino)uracil + L-3,4-Dihydroxybutan-2-one 4-phosphate <=> 6,7-Dimethyl-8-(D-ribityl)lumazine. 5-Amino-6-(1-D-ribitylamino)uracil + L-3,4-Dihydroxybutan-2-one 4-phosphate <=> 6,7-Dimethyl-8-(D-ribityl)lumazine + 2 H2O + Orthophosphate (R04457, EC 2.5.1.78). Catalysed by 6,7-dimethyl-8-ribityllumazine synthase: KDW03_01550.
(7) 6,7-Dimethyl-8-(D-ribityl)lumazine <=> Riboflavin. 2 6,7-Dimethyl-8-(D-ribityl)lumazine <=> Riboflavin + 5-Amino-6-(1-D-ribitylamino)uracil (R00066, EC 2.5.1.9). Catalysed by riboflavin synthase: KDW03_08865.
(8) Riboflavin <=> FMN. Reaction R00549.
(9) FMN <=> FAD. Reaction R00161.

[De novo pyrimidine biosynthesis, glutamine (+ PRPP) => UMP (module M00051, partly present)]
(1) L-Glutamine <=> Carbamoyl phosphate. 2 ATP + L-Glutamine + HCO3- + H2O <=> 2 ADP + Orthophosphate + L-Glutamate + Carbamoyl phosphate (R00575, EC 6.3.5.5). Catalysed by carbamoyl-phosphate synthase large subunit: carB (KDW03_08305); carbamoyl-phosphate synthase small subunit: carA (KDW03_10755).
(2) Carbamoyl phosphate <=> N-Carbamoyl-L-aspartate. Carbamoyl phosphate + L-Aspartate <=> Orthophosphate + N-Carbamoyl-L-aspartate (R01397, EC 2.1.3.2). Catalysed by aspartate carbamoyltransferase catalytic subunit: pyrB (KDW03_03950).
(3) N-Carbamoyl-L-aspartate <=> (S)-Dihydroorotate. (S)-Dihydroorotate + H2O <=> N-Carbamoyl-L-aspartate (R01993, EC 3.5.2.3). Catalysed by dihydroorotase: KDW03_05685.
(4) (S)-Dihydroorotate <=> Orotate. (S)-Dihydroorotate + NAD+ <=> Orotate + H+ + NADH (R01869, EC 1.3.1.14). Catalysed by dihydroorotate dehydrogenase (NAD+) catalytic subunit: KDW03_09690.
(5) Orotate + 5-Phospho-alpha-D-ribose 1-diphosphate <=> Orotidine 5'-phosphate. Orotidine 5'-phosphate + Diphosphate <=> Orotate + 5-Phospho-alpha-D-ribose 1-diphosphate (R01870, EC 2.4.2.10). Catalysed by orotate phosphoribosyltransferase: pyrE (KDW03_08900).
(6) Orotidine 5'-phosphate <=> UMP. Orotidine 5'-phosphate <=> UMP + CO2 (R00965, EC 4.1.1.23). Catalysed by orotidine-5'-phosphate decarboxylase: pyrF (KDW03_08905).

[Pimeloyl-ACP biosynthesis, BioC-BioH pathway, malonyl-ACP => pimeloyl-ACP (module M00572, partly present)]
(1) Malonyl-[acyl-carrier protein] <=> Malonyl-[acp] methyl ester. Reaction R09543.
(2) Malonyl-[acp] methyl ester <=> 3-Ketoglutaryl-[acp] methyl ester. Malonyl-[acp] methyl ester + Malonyl-[acyl-carrier protein] <=> 3-Ketoglutaryl-[acp] methyl ester + CO2 + Acyl-carrier protein (R10115, EC 2.3.1.179). Catalysed by 3-oxoacyl-[acyl-carrier-protein] synthase II: fabF (KDW03_00065).
(3) 3-Ketoglutaryl-[acp] methyl ester <=> 3-Hydroxyglutaryl-[acp] methyl ester. 3-Ketoglutaryl-[acp] methyl ester + NADPH + H+ <=> 3-Hydroxyglutaryl-[acp] methyl ester + NADP+ (R10116, EC 1.1.1.100). Catalysed by 3-oxoacyl-[acyl-carrier protein] reductase: fabG (KDW03_00070).
(4) 3-Hydroxyglutaryl-[acp] methyl ester <=> Enoylglutaryl-[acp] methyl ester. 3-Hydroxyglutaryl-[acp] methyl ester <=> Enoylglutaryl-[acp] methyl ester + H2O (R10117, EC 4.2.1.59). Catalysed by 3-hydroxyacyl-[acyl-carrier-protein] dehydratase: fabZ (KDW03_06485).
(5) Enoylglutaryl-[acp] methyl ester <=> Glutaryl-[acp] methyl ester. Reaction R10118.
(6) Glutaryl-[acp] methyl ester <=> 3-Ketopimeloyl-[acp] methyl ester. Glutaryl-[acp] methyl ester + Malonyl-[acyl-carrier protein] <=> 3-Ketopimeloyl-[acp] methyl ester + CO2 + Acyl-carrier protein (R10119, EC 2.3.1.179). Catalysed by 3-oxoacyl-[acyl-carrier-protein] synthase II: fabF.
(7) 3-Ketopimeloyl-[acp] methyl ester <=> 3-Hydroxypimeloyl-[acp] methyl ester. 3-Ketopimeloyl-[acp] methyl ester + NADPH + H+ <=> 3-Hydroxypimeloyl-[acp] methyl ester + NADP+ (R10120, EC 1.1.1.100). Catalysed by 3-oxoacyl-[acyl-carrier protein] reductase: fabG.
(8) 3-Hydroxypimeloyl-[acp] methyl ester <=> Enoylpimeloyl-[acp] methyl ester. 3-Hydroxypimeloyl-[acp] methyl ester <=> Enoylpimeloyl-[acp] methyl ester + H2O (R10121, EC 4.2.1.59). Catalysed by 3-hydroxyacyl-[acyl-carrier-protein] dehydratase: fabZ.
(9) Enoylpimeloyl-[acp] methyl ester <=> Pimeloyl-[acyl-carrier protein] methyl ester. Reaction R10122.
(10) Pimeloyl-[acyl-carrier protein] methyl ester <=> Pimeloyl-[acyl-carrier protein]. Reaction R09725.
